Lactobacillus pobuzihii strain NBRC 103219 (Tjmoutinho/Lactobacillus): Glyoxylate and dicarboxylate metabolism
Organism: Ligilactobacillus pobuzihii
7 reactions and 6 genes.
The model file names no subsystems; reactions are grouped by the subsystem or pathway that their identifiers have in BiGG, VMH, KEGG or MetaCyc, so a group may be only a fragment of its pathway.

reaction | equation | compartment | EC | gene rule | PMID
rxn01280_c: (R)-Glycerate:NAD+ oxidoreductase | NAD + Glycerate <=> NADH + H+ + Tartronate semialdehyde | cytosol | 1.1.1.60 | (449659_._4_._peg_._307 or 449659_._4_._peg_._977) or (449659_._4_._peg_._307 or 449659_._4_._peg_._977) | -
rxn01281_c: (R)-Glycerate:NADP+ oxidoreductase | NADP + Glycerate <=> NADPH + H+ + Tartronate semialdehyde | cytosol | 1.1.1.60 | (449659_._4_._peg_._307 or 449659_._4_._peg_._977) or (449659_._4_._peg_._307 or 449659_._4_._peg_._977) | -
rxn00324_c: Glycolate:NADP+ oxidoreductase | NADP + Glycolate <=> NADPH + Glyoxalate + H+ | cytosol | 1.1.1.26, 1.1.1.79 | 449659_._4_._peg_._356 and 449659_._4_._peg_._356 | -
rxn00512_c: Glycolate:NAD+ oxidoreductase | NAD + Glycolate <=> NADH + Glyoxalate + H+ | cytosol | 1.1.1.26, 1.1.1.29, 1.1.99.14 | (449659_._4_._peg_._356 and 449659_._4_._peg_._356) or 449659_._4_._peg_._356 | -
rxn00328_c: 4-hydroxy-2-oxoglutarate glyoxylate-lyase (pyruvate-forming) | 4-Hydroxy-2-oxoglutarate <=> Pyruvate + Glyoxalate | cytosol | 4.1.3.16, 4.1.3.42 | (449659_._4_._peg_._2050 and 449659_._4_._peg_._2050) or 449659_._4_._peg_._2050 | -
rxn00332_c: 2-oxoglutarate:glyoxylate succinaldehydetransferase (decarboxylating) | CO2 + 2-Hydroxy-3-oxoadipate <=> 2-Oxoglutarate + Glyoxalate + H+ | cytosol | 2.2.1.5 | 449659_._4_._peg_._1031 | -
rxn00333_c: Glycolate:oxygen 2-oxidoreductase | O2 + Glycolate => H2O2 + Glyoxalate | cytosol | 1.1.3.15 | 449659_._4_._peg_._1910 | -